AGORA2 Staphylococcus aureus ST228 16035: Tetrahydrobiopterin metabolism
Organism: Staphylococcus aureus ST228 16035
3 reactions and 2 genes.

- 6,7-dihydrobiopterin + proton + Nicotinamide adenine dinucleotide - reduced -> Nicotinamide adenine dinucleotide + 5,6,7,8-tetrahydrobiopterin in the cytosol. 6, 7-Dihydropteridine Reductase (EC 1.5.1.34), encoded by Staphylococcus_aureus_ST228_16035__.RAST.CDS.2371.
- GTP + Water -> 7,8-dihydroneopterin 3-triphosphate(4-) + Formate + proton in the cytosol. GTP Cyclohydrolase I (EC 3.5.4.16), encoded by 1075079.3.514_2.peg.
- 6,7-dihydrobiopterin + proton + Nicotinamide adenine dinucleotide phosphate - reduced -> Nicotinamide adenine dinucleotide phosphate + 5,6,7,8-tetrahydrobiopterin in the cytosol. NADPH:6, 7-Dihydropteridine Oxidoreductase Ec:1.5.1.34, encoded by Staphylococcus_aureus_ST228_16035__.RAST.CDS.2371.

Genes: Staphylococcus_aureus_ST228_16035__.RAST.CDS.2371, 1075079.3.514_2.peg